Aromatic Compounds Degradation, B Ketoadipate pathway in an organism or community that the file does not name
Subsystem of SRR9205599.asm1 (Gibbons-Lab/2021_microbiome_course_data), a genome-scale metabolic model of an organism or community that the file does not name. It holds 5 reactions.
The model file names no subsystems; reactions are grouped by the subsystem or pathway that their identifiers have in BiGG, VMH, KEGG or MetaCyc, so a group may be only a fragment of its pathway.

reaction | equation | compartment | EC | gene rule | PMID
Dehydroshikimate dehydratase | 3-Dehydroshikimate => 3,4-Dihydroxybenzoate + H2O | cytosol | 4.2.1.118 | - | -
Protocatechuate 3 4 dioxygenase | 3,4-Dihydroxybenzoate + O2 => Cis,cis-Butadiene-1,2,4-tricarboxylate + 2 H+ | cytosol | 1.13.11.3 | - | -
3 carboxy cis cis muconate cycloisomerase | Cis,cis-Butadiene-1,2,4-tricarboxylate + H+ => 4-Carboxymuconolactone | cytosol | 5.5.1.2 | - | -
3-oxoadipate enol-lactone hydrolase | 5-Oxo-4,5-dihydrofuran-2-acetate + H2O => 3-Oxoadipate + H+ | cytosol | 3.1.1.24 | - | -
3-oxoadipate CoA-transferase | 3-Oxoadipate + Succinyl-CoA => 3-Oxoadipyl-CoA + Succinate | cytosol | 2.8.3.6 | - | -